One subsystem of Lactobacillus rhamnosus strain 870_LRHA (Tjmoutinho/Lactobacillus), a genome-scale metabolic model of Lacticaseibacillus rhamnosus: 3 reactions and 4 genes.
The model file names no subsystems; reactions are grouped by the subsystem or pathway that their identifiers have in BiGG, VMH, KEGG or MetaCyc, so a group may be only a fragment of its pathway.

1. ATP:acetate phosphotransferase, EC 2.7.2.1, 2.7.2.15
   ATP + Acetate <-> ADP + Acetylphosphate  (cytosol)
   Genes: 47715__SBML_DOTlSBML_DOT__peg_._1841 or 47715__SBML_DOTlSBML_DOT__peg_._645

2. acetyl-CoA:phosphate acetyltransferase, EC 2.3.1.8
   Phosphate + Acetyl-CoA <-> CoA + Acetylphosphate  (cytosol)
   Genes: 47715__SBML_DOTlSBML_DOT__peg_._1418

3. L-arginine:taurine amidinotransferase, EC 2.1.4.1
   L-Arginine + Taurine <-> Ornithine + Taurocyamine  (cytosol)
   Genes: 47715__SBML_DOTlSBML_DOT__peg_._104

Subsystem: Taurine and hypotaurine metabolism